filtered-Reactions.tbl (DriesClose/Validation-PaRMMoSaHN): tetrahydromonapterin biosynthesis
Organism: an organism or community that the file does not name
5 reactions and 1 gene.

- H2O + GTP → 2 H+ + Formate + 7,8-Dihydroneopterin 3'-triphosphate in the cytosol. GTP 7,8-8,9-dihydrolase (EC 3.5.4.16), encoded by EABAIN_06155.
- H2O + Formamidopyrimidine nucleoside triphosphate ⇌ H+ + Formate + 2,5-Diaminopyrimidine nucleoside triphosphate in the cytosol. formamidopyrimidine nucleoside triphosphate amidohydrolase (EC 3.5.4.16), encoded by EABAIN_06155.
- 2,5-Diaminopyrimidine nucleoside triphosphate ⇌ 2,5-Diamino-6-(5'-triphosphoryl-3',4'-trihydroxy-2'-oxopentyl)- amino-4-oxopyrimidine in the cytosol. 2,5-Diaminopyrimidine nucleoside triphosphate mutase (EC 3.5.4.16), encoded by EABAIN_06155.
- 2,5-Diamino-6-(5'-triphosphoryl-3',4'-trihydroxy-2'-oxopentyl)- amino-4-oxopyrimidine → H2O + 7,8-Dihydroneopterin 3'-triphosphate in the cytosol. 2-Amino-4-hydroxy-6-(erythro-1,2,3-trihydroxypropyl) dihydropteridine triphosphate hydrolase (EC 3.5.4.16), encoded by EABAIN_06155.
- H2O + GTP → H+ + Formamidopyrimidine nucleoside triphosphate in the cytosol. GTP 8,9-hydrolase (EC 3.5.4.16), encoded by EABAIN_06155.